Gut microbiome atlas model msp_0410: Pyruvate metabolism
Organism: Clostridiales bacterium CIM:MAG 131 (metagenomic species pangenome msp_0410)
8 reactions.
The model file names no subsystems; reactions are grouped by the subsystem or pathway that their identifiers have in BiGG, VMH, KEGG or MetaCyc, so a group may be only a fragment of its pathway.

- PPi + AMP + Phosphoenolpyruvate → ATP + Phosphate + Pyruvate + H+ in the cytosol. ATP:pyruvate,orthophosphate phosphotransferase (EC 2.7.9.1), no gene assigned.
- CoA + Pyruvate → Acetyl-CoA + Formate in the cytosol. Acetyl-CoA:formate C-acetyltransferase (EC 2.3.1.54), no gene assigned.
- NAD + L-Malate ⇌ NADH + CO2 + Pyruvate in the cytosol. (S)-Malate:NADP+ oxidoreductase(oxaloacetate-decarboxylating) (EC 1.1.1.38, 1.1.1.39, 1.1.1.40, 4.1.1.3), no gene assigned.
- NADP + L-Malate ⇌ NADPH + CO2 + Pyruvate in the cytosol. (S)-Malate:NADP+ oxidoreductase(oxaloacetate-decarboxylating) (EC 1.1.1.38, 1.1.1.39, 1.1.1.40, 4.1.1.3), no gene assigned.
- Oxaloacetate + H+ → CO2 + Pyruvate in the cytosol. Oxaloacetate carboxy-lyase (EC 4.1.1.3), no gene assigned.
- H2O + (R)-S-Lactoylglutathione → GSH + H+ + D-Lactate in the cytosol. S-(2-Hydroxyacyl)glutathione hydrolase (EC 3.1.2.6), no gene assigned.
- Phosphoenolpyruvate + NDP → Pyruvate + NTP in the cytosol. NTP:pyruvate O2-phosphotransferase (EC 2.7.1.40), no gene assigned.
- NADH + H+ + 2-Oxopropanal → NAD + D-Lactaldehyde in the cytosol. (R)-Lactaldehyde:NAD+ oxidoreductase (EC 1.1.1.78, 1.1.1.79, 1.1.1.21), no gene assigned.